Path2Models BMID000000142510: Porphyrin and chlorophyll metabolism
Organism: Simiduia agarivorans (strain DSM 21679 / JCM 13881 / BCRC 17597 / SA1)
23 reactions and 21 genes.
The model assigns no subsystems; reactions are grouped by the KEGG pathway of their KEGG reaction, so a group may be only a fragment of its pathway. Arrows are two-way because the pipeline did not curate directions.

1. protoheme IX farnesyltransferase (MNXR55622_i), EC 2.5.1.-
   H2O + heme b + Farnesyl diphosphate ⇌ diphosphate(3-) + ferroheme o  (intracellular)
   Genes: M5M_12275
   KEGG R07411

2. R05222 (MNXR356_i), EC 2.7.7.62
   H(+) + GTP + adenosylcobinamide phosphate(1-) ⇌ diphosphate(3-) + adenosylcobinamide-GDP  (intracellular)
   Genes: M5M_10530
   KEGG R05222

3. R05223 (MNXR496_i), EC 2.7.8.26
   H(+) + GMP(3-) + adenosylcobalamin ⇌ adenosylcobinamide-GDP + alpha-ribazole  (intracellular)
   Genes: M5M_10515
   KEGG R05223

4. R04594 (MNXR4671_i), EC 3.1.3.73
   alpha-ribazole + phosphate ⇌ alpha-ribazole 5'-phosphate(2-) + H2O  (intracellular)
   Genes: M5M_10520
   KEGG R04594

5. Nicotinate-nucleotide:dimethylbenzimidazole phospho-D-ribosyltransferase (MNXR3837_i), EC 2.4.2.21
   H(+) + alpha-ribazole 5'-phosphate(2-) + nicotinate ⇌ 5,6-dimethylbenzimidazole + nicotinate beta-D-ribonucleotide  (intracellular)
   Genes: M5M_10525
   KEGG R04148

6. protoheme ferro-lyase (protoporphyrin-forming) (MNXR55401_i), EC 4.99.1.1
   2 H(+) + heme b ⇌ Fe(2+) + Protoporphyrin  (intracellular)
   Genes: M5M_01300
   KEGG R00310

7. S-Adenosyl-L-methionine:uroporphyrin-III C-methyltransferase (MNXR55914_i), EC 4.99.1.4
   H(+) + 2 H(+) + siroheme ⇌ Fe(2+) + sirohydrochlorin  (intracellular)
   Genes: M5M_03075 or M5M_06270
   KEGG R02864

8. S-Adenosyl-L-methionine:uroporphyrin-III C-methyltransferase (MNXR32398_i), EC 1.3.1.76, 2.1.1.107
   H(+) + NADH(2-) + sirohydrochlorin ⇌ NAD(+) + dihydrosirohydrochlorin  (intracellular)
   Genes: M5M_03075 or M5M_06270
   KEGG R03947

9. S-adenosyl-L-methionine:uroporphyrin-III C-methyltransferase (MNXR32574_i), EC 2.1.1.107
   H(+) + 2 S-adenosyl-L-homocysteine + dihydrosirohydrochlorin ⇌ 2 S-adenosyl-L-methionine + uroporphyrinogen III(8-)  (intracellular)
   Genes: M5M_03075 or M5M_06270 or M5M_11780
   KEGG R03194

10. coproporphyrinogen-III:S-adenosyl-L-methionine oxidoreductase(decarboxylating) (MNXR1273_i), EC 1.3.99.22
   2 CO(2) + 2 5'-deoxyadenosine + protoporphyrinogen(2-) + 2 L-methionine zwitterion ⇌ 2 S-adenosyl-L-methionine + coproporphyrinogen III(4-)  (intracellular)
   Genes: M5M_05375 or M5M_11345 or M5M_12350
   KEGG R06895

11. Coproporphyrinogen:oxygen oxidoreductase(decarboxylating) (MNXR1272_i), EC 1.3.3.3
   2 H(+) + dioxygen + coproporphyrinogen III(4-) ⇌ 2 CO(2) + 2 H2O + protoporphyrinogen(2-)  (intracellular)
   Genes: M5M_12350 or M5M_05375 or M5M_11345
   KEGG R03220

12. Uroporphyrinogen-III carboxy-lyase (MNXR5288_i), EC 4.1.1.37
   4 H(+) + uroporphyrinogen III(8-) ⇌ 4 CO(2) + coproporphyrinogen III(4-)  (intracellular)
   Genes: M5M_14775
   KEGG R03197

13. Uroporphyrinogen I carboxy-lyase (MNXR5289_i), EC 4.1.1.37
   4 H(+) + uroporphyrinogen I ⇌ 4 CO(2) + coproporphyrinogen I  (intracellular)
   Genes: M5M_14775
   KEGG R04972

14. Hydroxymethylbilane hydro-lyase(cyclizing) (MNXR5287_i), EC 4.2.1.75
   H2O + uroporphyrinogen III(8-) ⇌ preuroporphyrinogen(8-)  (intracellular)
   Genes: M5M_11785
   KEGG R03165

15. porphobilinogen:(4-[2-carboxyethyl]-3-[carboxymethyl]pyrrol-2-yl)methyltransferase (hydrolysing) (MNXR2980_i), EC 2.5.1.61, 4.2.1.24, 4.3.1.8
   H2O + 4 porphobilinogen(1-) ⇌ 4 NH4(+) + preuroporphyrinogen(8-)  (intracellular)
   Genes: M5M_11790
   KEGG R00084

16. 5-aminolevulinate hydro-lyase (adding 5-aminolevulinate and cyclizing; porphobilinogen-forming) (MNXR4380_i), EC 4.2.1.24
   H(+) + 2 H2O + porphobilinogen(1-) ⇌ 2 5-aminolevulinate  (intracellular)
   Genes: M5M_00490
   KEGG R00036

17. (S)-4-Amino-5-oxopentanoate 4,5-aminomutase (MNXR2422_i), EC 5.4.3.8
   5-aminolevulinate ⇌ (S)-4-amino-5-oxopentanoic acid zwitterion  (intracellular)
   Genes: M5M_09460
   KEGG R02272

18. L-glutamate-semialdehyde: NADP+ oxidoreductase(L-glutamyl-tRNA(Glu)-forming) (MNXR48203_i), EC 1.2.1.70
   H(+) + NADPH + L-glutamyl-tRNA(Glu) ⇌ (S)-4-amino-5-oxopentanoic acid zwitterion + NADP(+) + tRNA(Glu)  (intracellular)
   Genes: M5M_09355
   KEGG R04109

19. ATP:cob(I)yrinic acid-a,c-diamide Cobeta-adenosyltransferase (MNXR55175_i), EC 2.5.1.17
   H(+) + ATP + Cob(I)yrinate a,c diamide ⇌ adenosylcob(III)yrinate a,c-diamide + triphosphate(4-)  (intracellular)
   Genes: M5M_14555 or M5M_16405
   KEGG R05220

20. R05225 (MNXR36170_i), EC 6.3.5.10
   4 H(+) + 4 ADP + adenosylcobyrate + 4 L-glutamate + 4 phosphate ⇌ adenosylcob(III)yrinate a,c-diamide + 4 H2O + 4 ATP + 4 L-glutamine zwitterion  (intracellular)
   Genes: M5M_14580
   KEGG R05225

21. ATP:cobinamide Cobeta-adenosyltransferase (MNXR1053_i), EC 2.5.1.17
   H(+) + cob(I)inamide + ATP ⇌ triphosphate(4-) + adenosylcobinamide  (intracellular)
   Genes: M5M_14555 or M5M_16405
   KEGG R07268

22. R05221 (MNXR495_i), EC 2.7.1.156
   H(+) + ADP + adenosylcobinamide phosphate(1-) ⇌ ATP + adenosylcobinamide  (intracellular)
   Genes: M5M_10530
   KEGG R05221

23. R06558 (MNXR60183_i), EC 2.7.1.156
   H(+) + GTP + adenosylcobinamide ⇌ H(+) + GDP(2-) + adenosylcobinamide phosphate(1-)  (intracellular)
   Genes: M5M_10530
   KEGG R06558

Genes: M5M_05375, M5M_11345, M5M_12350, M5M_12275, M5M_01300, M5M_14775, M5M_11785, M5M_03075, M5M_06270, M5M_11780, M5M_11790, M5M_00490, M5M_09460, M5M_09355, M5M_14555, M5M_16405, M5M_14580, M5M_10530, M5M_10515, M5M_10520, M5M_10525